Path2Models BMID000000142004: Fatty acid elongation
Organism: Mycobacterium leprae (strain TN)
20 reactions and 13 genes.
The model assigns no subsystems; reactions are grouped by the KEGG pathway of their KEGG reaction, so a group may be only a fragment of its pathway. Arrows are two-way because the pipeline did not curate directions.

1. butanoyl-CoA:acetyl-CoA C-butanoyltransferase, EC 2.3.1.155, 2.3.1.16, 2.3.1.9
   CoA + 3-oxohexanoyl-CoA <-> acetyl-CoA(4-) + butanoyl-CoA  (intracellular)
   Genes: ML1158 or ML2162 or ML2564
   KEGG R01177

2. (S)-hydroxyhexanoyl-CoA:NAD+ oxidoreductase, EC 1.1.1.211, 1.1.1.35
   H(+) + NADH(2-) + 3-oxohexanoyl-CoA <-> (S)-3-hydroxyhexanoyl-CoA + NAD(+)  (intracellular)
   Genes: ML2161
   KEGG R04748

3. (S)-Hydroxyhexanoyl-CoA hydro-lyase, EC 4.2.1.-, 4.2.1.17, 4.2.1.74
   H2O + trans-hex-2-enoyl-CoA <-> (S)-3-hydroxyhexanoyl-CoA  (intracellular)
   Genes: ML0120 or ML1241 or ML1724 or ML2118 or ML2161 or ML2401 or ML2402
   KEGG R04749

4. (S)-hydroxyoctanoyl-CoA:NAD+ oxidoreductase, EC 1.1.1.211, 1.1.1.35
   H(+) + NADH(2-) + 3-oxooctanoyl-CoA <-> (S)-3-hydroxyoctanoyl-CoA + NAD(+)  (intracellular)
   Genes: ML2161
   KEGG R04745

5. (S)-Hydroxyoctanoyl-CoA hydro-lyase, EC 4.2.1.17, 4.2.1.74
   H2O + trans-oct-2-enoyl-CoA <-> (S)-3-hydroxyoctanoyl-CoA  (intracellular)
   Genes: ML0120 or ML1241 or ML1724 or ML2118 or ML2161 or ML2401 or ML2402
   KEGG R04746

6. (S)-hydroxydecanoyl-CoA:NAD+ oxidoreductase, EC 1.1.1.211, 1.1.1.35
   H(+) + NADH(2-) + 3-oxodecanoyl-CoA <-> (S)-3-hydroxydecanoyl-CoA + NAD(+)  (intracellular)
   Genes: ML2161
   KEGG R04743

7. (S)-Hydroxydecanoyl-CoA hydro-lyase, EC 4.2.1.17, 4.2.1.74
   H2O + trans-dec-2-enoyl-CoA <-> (S)-3-hydroxydecanoyl-CoA  (intracellular)
   Genes: ML0120 or ML1241 or ML1724 or ML2118 or ML2161 or ML2401 or ML2402
   KEGG R04744

8. (S)-3-hydroxydodecanoyl-CoA:NAD+ oxidoreductase, EC 1.1.1.211, 1.1.1.35
   H(+) + NADH(2-) + 3-oxolauroyl-CoA <-> (S)-3-hydroxylauroyl-CoA + NAD(+)  (intracellular)
   Genes: ML2161
   KEGG R04741

9. (S)-3-Hydroxydodecanoyl-CoA hydro-lyase, EC 4.2.1.17, 4.2.1.74
   H2O + trans-dodec-2-enoyl-CoA(4-) <-> (S)-3-hydroxylauroyl-CoA  (intracellular)
   Genes: ML0120 or ML1241 or ML1724 or ML2118 or ML2161 or ML2401 or ML2402
   KEGG R04170

10. (S)-3-Hydroxytetradecanoyl-CoA:NAD+ oxidoreductase, EC 1.1.1.211, 1.1.1.35
   H(+) + NADH(2-) + 3-oxotetradecanoyl-CoA <-> (S)-3-hydroxytetradecanoyl-CoA + NAD(+)  (intracellular)
   Genes: ML2161
   KEGG R04739

11. (S)-3-Hydroxytetradecanoyl-CoA hydro-lyase, EC 4.2.1.17, 4.2.1.74
   H2O + trans-tetradec-2-enoyl-CoA <-> (S)-3-hydroxytetradecanoyl-CoA  (intracellular)
   Genes: ML0120 or ML1241 or ML1724 or ML2118 or ML2161 or ML2401 or ML2402
   KEGG R04740

12. (S)-3-Hydroxyhexadecanoyl-CoA:NAD+ oxidoreductase, EC 1.1.1.211, 1.1.1.35
   H(+) + NADH(2-) + 3-oxopalmitoyl-CoA(4-) <-> NAD(+) + (S)-3-hydroxypalmitoyl-CoA  (intracellular)
   Genes: ML2161
   KEGG R04737

13. (S)-3-Hydroxyhexadecanoyl-CoA hydro-lyase, EC 4.2.1.17, 4.2.1.74
   H2O + (E)-hexadec-2-enoyl-CoA <-> (S)-3-hydroxypalmitoyl-CoA  (intracellular)
   Genes: ML0120 or ML1241 or ML1724 or ML2118 or ML2161 or ML2401 or ML2402
   KEGG R04738

14. hexadecanoyl-CoA:NADP+ trans-2-oxidoreductase, EC 1.3.1.38, 1.3.1.8
   H(+) + (E)-hexadec-2-enoyl-CoA + NADPH <-> NADP(+) + palmitoyl-CoA  (intracellular)
   Genes: ML0660
   KEGG R01278

15. trans-Tetradec-2-enoyl-CoA reductase, EC 1.3.1.38, 1.3.1.8
   H(+) + NADPH + trans-tetradec-2-enoyl-CoA <-> myristoyl-CoA(4-) + NADP(+)  (intracellular)
   Genes: ML0660
   KEGG R03989

16. trans-Dodec-2-enoyl-CoA reductase, EC 1.3.1.38, 1.3.1.8
   H(+) + NADPH + trans-dodec-2-enoyl-CoA(4-) <-> lauroyl-CoA(4-) + NADP(+)  (intracellular)
   Genes: ML0660
   KEGG R03856

17. trans-Dec-2-enoyl-CoA reductase, EC 1.3.1.38, 1.3.1.8
   H(+) + trans-dec-2-enoyl-CoA + NADPH <-> decanoyl-CoA + NADP(+)  (intracellular)
   Genes: ML0660
   KEGG R04753

18. trans-Oct-2-enoyl-CoA reductase, EC 1.3.1.38, 1.3.1.8
   H(+) + NADPH + trans-oct-2-enoyl-CoA <-> octanoyl-CoA(4-) + NADP(+)  (intracellular)
   Genes: ML0660
   KEGG R03776

19. trans-Hex-2-enoyl-CoA reductase, EC 1.3.1.38, 1.3.1.8
   H(+) + NADPH + trans-hex-2-enoyl-CoA <-> NADP(+) + hexanoyl-CoA  (intracellular)
   Genes: ML0660
   KEGG R06985

20. Palmitoyl-CoA hydrolase, EC 3.1.2.2, 3.1.2.22
   H2O + palmitoyl-CoA <-> H(+) + palmitate + CoA  (intracellular)
   Genes: ML1278 or ML0887
   KEGG R01274